Cardiolipin Biosynthesis CL(a-13:0/19:0/19:0/a-21:0) (SMP0245334)

Organism: Homo sapiens
Category: Metabolite Pathway / Metabolic

Summary:
Cardiolipin (CL) is an important component of the inner mitochondrial membrane where it constitutes about 20% of the total lipid composition. It is essential for the optimal function of numerous enzymes that are involved in mitochondrial energy metabolism (Wikipedia). Cardiolipin biosynthesis occurs mainly in the mitochondria, but there also exists an alternative synthesis route for CDP-diacylglycerol that takes place in the endoplasmic reticulum. This second route may supplement this pathway. All membrane-localized enzymes are coloured dark green in the image. First, dihydroxyacetone phosphate (or glycerone phosphate) from glycolysis is used by the cytosolic enzyme glycerol-3-phosphate dehydrogenase [NAD(+)] to synthesize sn-glycerol 3-phosphate. Second, the mitochondrial outer membrane enzyme glycerol-3-phosphate acyltransferase esterifies an acyl-group to the sn-1 position of sn-glycerol 3-phosphate to form 1-acyl-sn-glycerol 3-phosphate (lysophosphatidic acid or LPA). Third, the enzyme 1-acyl-sn-glycerol-3-phosphate acyltransferase converts LPA into phosphatidic acid (PA or 1,2-diacyl-sn-glycerol 3-phosphate) by esterifying an acyl-group to the sn-2 position of the glycerol backbone. PA is then transferred to the inner mitochondrial membrane to continue cardiolipin synthesis. Fourth, magnesium-dependent phosphatidate cytidylyltransferase catalyzes the conversion of PA into CDP-diacylglycerol. Fifth, CDP-diacylglycerol--glycerol-3-phosphate 3-phosphatidyltransferase synthesizes phosphatidylglycerophosphate (PGP). Sixth, phosphatidylglycerophosphatase and protein-tyrosine phosphatase dephosphorylates PGP to form phosphatidylglycerol (PG). Last, cardiolipin synthase catalyzes the synthesis of cardiolipin by transferring a phosphatidyl group from a second CDP-diacylglycerol to PG. It requires a divalent metal cation cofactor.

Proteins:
Glycerol-3-phosphate dehydrogenase [NAD(+)], cytoplasmic (GPD1, P21695); 1-Acyl-sn-glycerol-3-phosphate acyltransferase epsilon (AGPAT5, Q9NUQ2); Phosphatidate cytidylyltransferase 2 (CDS2, O95674); CDP-diacylglycerol--glycerol-3-phosphate 3-phosphatidyltransferase, mitochondrial (PGS1, Q32NB8); Phosphatidylglycerophosphatase and protein-tyrosine phosphatase 1 (PTPMT1, Q8WUK0); Cardiolipin synthase (CRLS1, Q9UJA2); Glycerol-3-phosphate acyltransferase

Genes in the diagram:
GPAM

Metabolites:
Anteisotridecanoyl-CoA; Coenzyme A; Cytidine monophosphate; Cytidine triphosphate; Dihydroxyacetone phosphate; Glycerol 3-phosphate; Hydrogen Ion; LysoPA(a-13:0/0:0); NAD; NADH; Nonadecanoyl-CoA; PG(16:0/16:0); Phosphate; Pyrophosphate; Water

Reactions among these elements:
1. Dihydroxyacetone phosphate + NADH => Glycerol 3-phosphate + NAD; catalyst: Glycerol-3-phosphate dehydrogenase [NAD(+)], cytoplasmic (GPD1)
2. Anteisotridecanoyl-CoA + Glycerol 3-phosphate => Coenzyme A + LysoPA(a-13:0/0:0); catalyst: Glycerol-3-phosphate acyltransferase (GPAM)

References:
PMID 16678169, PMID 21173190, PMID 22409430, PMID 16460752, PMID 24549054, PMID 7772607, PMID 14702039, PMID 17974005